Oxidative Phosphorylation in an organism or community that the file does not name
Subsystem of P3_H7 (Mvgnu/glyclact), a genome-scale metabolic model of an organism or community that the file does not name. It holds 29 reactions and 39 genes.
The model file names no subsystems; reactions are grouped by the subsystem or pathway that their identifiers have in BiGG, VMH, KEGG or MetaCyc, so a group may be only a fragment of its pathway.

1. Calcium transport via ABC system, EC 3.6.3.8
   ATP [cytosol] + Calcium [extracellular space] + H2O [cytosol] → ADP [cytosol] + Calcium [cytosol] + H+ [cytosol] + Phosphate [cytosol]
   Rhea 18105, 18106; MetaNetX MNXR96434

2. Ubiquinol   cytochrome c reductase
   2 Ferricytochrome c C42H52FeN8O6S2 [cytosol] + 2 H+ [cytosol] + Ubiquinol-8 [cytosol] → 2 Ferrocytochrome c C42H53FeN8O6S2 [cytosol] + 2 H+ [periplasm] + Ubiquinone-8 [cytosol]
   Genes: NDCMDGGI_02680 and NDCMDGGI_02681
   MetaNetX MNXR96964

3. Cytochrome oxidase bd (ubiquinol-8: 2 protons)
   2 H+ [cytosol] + 0.5 O2 [cytosol] + Ubiquinol-8 [cytosol] → H2O [cytosol] + 2 H+ [extracellular space] + Ubiquinone-8 [cytosol]
   Genes: (NDCMDGGI_00594 and NDCMDGGI_00595 and NDCMDGGI_02668) or (NDCMDGGI_00594 and NDCMDGGI_00595 and NDCMDGGI_02304 and NDCMDGGI_02305)
   MetaNetX MNXR97031

4. Cytochrome oxidase bd (ubiquinol-8: 2 protons) (periplasm)
   2 H+ [cytosol] + 0.5 O2 [cytosol] + Ubiquinol-8 [cytosol] → H2O [cytosol] + 2 H+ [periplasm] + Ubiquinone-8 [cytosol]
   Genes: NDCMDGGI_02668 or (NDCMDGGI_02304 and NDCMDGGI_02305) or (NDCMDGGI_02668 and NDCMDGGI_02669)
   MetaNetX MNXR97031

5. Cytochrome oxidase bo3 (ubiquinol-8: 4 protons) (periplasm)
   4 H+ [cytosol] + 0.5 O2 [cytosol] + Ubiquinol-8 [cytosol] → H2O [cytosol] + 4 H+ [periplasm] + Ubiquinone-8 [cytosol]
   Genes: (NDCMDGGI_00593 and NDCMDGGI_00594 and NDCMDGGI_00595) or (NDCMDGGI_00593 and NDCMDGGI_00594 and NDCMDGGI_00596)
   MetaNetX MNXR97036

6. Glycerol-3-phosphate dehydrogenase (ubiquinone-8)
   Glycerol 3-phosphate + Ubiquinone-8 → Dihydroxyacetone phosphate + Ubiquinol-8  (cytosol)
   Genes: NDCMDGGI_02088
   Rhea 28751, 28752; MetaNetX MNXR99880

7. Glucose dehydrogenase (ubiquinone-8 as acceptor) (periplasm)
   D-Glucose [periplasm] + H2O [periplasm] + Ubiquinone-8 [cytosol] → D-Gluconate [periplasm] + H+ [periplasm] + Ubiquinol-8 [cytosol]
   Genes: NDCMDGGI_01804 or NDCMDGGI_02289
   MetaNetX MNXR100177

8. Hydrogenase (ubiquinone-8: 2 protons) (periplasm)
   Hydrogen [cytosol] + 2 H+ [cytosol] + Ubiquinone-8 [cytosol] → 2 H+ [periplasm] + Ubiquinol-8 [cytosol]
   Genes: NDCMDGGI_02312
   Rhea 29059, 29060; MetaNetX MNXR100753

9. D-lactate dehydrogenase
   D-Lactate + Ubiquinone-8 → Pyruvate + Ubiquinol-8  (cytosol)
   Genes: NDCMDGGI_00740 or NDCMDGGI_02773
   Rhea 29079, 29080; MetaNetX MNXR101039

10. L-Lactate dehydrogenase (ubiquinone), EC 1.1.2.3
   L-Lactate + Ubiquinone-8 → Pyruvate + Ubiquinol-8  (cytosol)
   Genes: NDCMDGGI_01538
   MetaNetX MNXR101273

11. NADH dehydrogenase (ubiquinone-8 )
   H+ + NADH + Ubiquinone-8 → NAD+ + Ubiquinol-8  (cytosol)
   Genes: NDCMDGGI_00468 or NDCMDGGI_01019 or NDCMDGGI_01180 or NDCMDGGI_01443
   Rhea 29107, 29108; MetaNetX MNXR101872

12. NADPH Quinone Reductase (Ubiquinone-8)
   H+ + NADPH + Ubiquinone-8 → NADP+ + Ubiquinol-8  (cytosol)
   Genes: NDCMDGGI_01019 or NDCMDGGI_01208 or NDCMDGGI_02999
   Rhea 29111, 29112; MetaNetX MNXR101891

13. NAD transhydrogenase, EC 1.6.1.1, 1.6.1.2, 1.6.1.3
   NAD+ + NADPH → NADH + NADP+  (cytosol)
   Genes: NDCMDGGI_02340 or (NDCMDGGI_02338 and NDCMDGGI_02339 and NDCMDGGI_02340)
   Rhea 11692, 11693; KEGG R00112; MetaNetX MNXR101898

14. Nitrite Reductase (NADH), EC 1.7.1.15, 1.7.1.4
   5 H+ + 3 NADH + Nitrite → 2 H2O + 3 NAD+ + Ammonium  (cytosol)
   Genes: NDCMDGGI_01190
   Rhea 24628, 24629; KEGG R00787; MetaNetX MNXR102062

15. Polyphosphate kinase
   ATP + Phosphate → ADP + Diphosphate  (cytosol)
   Genes: NDCMDGGI_00617 or NDCMDGGI_01938

16. Polyphosphate kinase
   ATP + Diphosphate → ADP + Inorganic triphosphate  (cytosol)
   Genes: NDCMDGGI_00617 or NDCMDGGI_01938

17. Quinol monooxygenase (Ubiquinol-8)
   2 O2 + Ubiquinol-8 → 2 H+ + 2 Superoxide anion + Ubiquinone-8  (cytosol)
   Rhea 29175, 29176; MetaNetX MNXR103392

18. Succinate dehyrdogenase
   FADH2 + Ubiquinone-8 → FAD + Ubiquinol-8  (cytosol)
   Genes: NDCMDGGI_00088 and NDCMDGGI_00089 and NDCMDGGI_00090
   MetaNetX MNXR104630

19. NAD(P) transhydrogenase (periplasm), EC 1.6.1.1
   2 H+ [periplasm] + NADH [cytosol] + NADP+ [cytosol] → 2 H+ [cytosol] + NAD+ [cytosol] + NADPH [cytosol]
   Genes: NDCMDGGI_02340
   MetaNetX MNXR104805

20. Thioredoxin reductase (NADPH), EC 1.6.4.5, 1.8.1.9
   H+ + NADPH + Oxidized thioredoxin → NADP+ + Reduced thioredoxin  (cytosol)
   Genes: NDCMDGGI_00052 or NDCMDGGI_01641 or NDCMDGGI_02930 or (NDCMDGGI_00058 and NDCMDGGI_02930) or (NDCMDGGI_01952 and NDCMDGGI_02930)
   KEGG R02016; MetaNetX MNXR104766

21. Cytochrome oxidase bd (menaquinol-8: 2 protons) (periplasm)
   2 H+ [cytosol] + Menaquinol 8 [cytosol] + 0.5 O2 [cytosol] → H2O [cytosol] + 2 H+ [periplasm] + Menaquinone 8 [cytosol]
   Genes: NDCMDGGI_02668 or (NDCMDGGI_02666 and NDCMDGGI_02667) or (NDCMDGGI_02668 and NDCMDGGI_02669)
   MetaNetX MNXR97032

22. Glycerol-3-phosphate dehydrogenase (menaquinone-8)
   Glycerol 3-phosphate + Menaquinone 8 → Dihydroxyacetone phosphate + Menaquinol 8  (cytosol)
   Genes: NDCMDGGI_02088
   Rhea 29223, 29224; MetaNetX MNXR99881

23. Trithionate Reductase
   Menaquinol 8 [cytosol] + Trithionate [periplasm] → 4 H+ [cytosol] + Menaquinone 8 [cytosol] + Sulfite [periplasm] + Thiosulfate [periplasm]
   MetaNetX MNXR104973

24. L-Lactate dehydrogenase (menaquinone), EC 1.1.2.3
   L-Lactate + Menaquinone 8 → Menaquinol 8 + Pyruvate  (cytosol)
   Genes: NDCMDGGI_01538
   MetaNetX MNXR101275

25. NADH dehydrogenase (menaquinone-8 & 0 protons)
   H+ + Menaquinone 8 + NADH → Menaquinol 8 + NAD+  (cytosol)
   Genes: NDCMDGGI_00468 or NDCMDGGI_01180
   Rhea 29243, 29244; MetaNetX MNXR101863

26. NADPH Quinone Reductase (Menaquinone-8)
   H+ + Menaquinone 8 + NADPH → Menaquinol 8 + NADP+  (cytosol)
   Genes: NDCMDGGI_01208
   Rhea 29115, 29116; MetaNetX MNXR101892

27. NADH dehydrogenase (demethylmenaquinone-8 & 0 protons)
   2-Demethylmenaquinone 8 + H+ + NADH → 2-Demethylmenaquinol 8 + NAD+  (cytosol)
   Genes: NDCMDGGI_00468 or NDCMDGGI_01180
   Rhea 30507, 30508; MetaNetX MNXR101876

28. Tetrathionate Dehydrogenase Demethylmenaquinol 8 periplasm
   2-Demethylmenaquinol 8 [cytosol] + Tetrathionate [periplasm] → 2-Demethylmenaquinone 8 [cytosol] + 2 H+ [periplasm] + 2 Thiosulfate [periplasm]
   MetaNetX MNXR104780

29. NADPH Quinone Reductase (2-Demethylmenaquinone-8)
   2-Demethylmenaquinone 8 + H+ + NADPH → 2-Demethylmenaquinol 8 + NADP+  (cytosol)
   Genes: NDCMDGGI_01208
   Rhea 30511, 30512; MetaNetX MNXR101893

Genes: NDCMDGGI_02680, NDCMDGGI_02681, NDCMDGGI_00594, NDCMDGGI_00595, NDCMDGGI_02668, NDCMDGGI_02304, NDCMDGGI_02305, NDCMDGGI_02666, NDCMDGGI_02667, NDCMDGGI_02669, NDCMDGGI_00593, NDCMDGGI_00596, NDCMDGGI_02088, NDCMDGGI_01804, NDCMDGGI_02289, NDCMDGGI_02312, NDCMDGGI_00740, NDCMDGGI_02773, NDCMDGGI_01538, NDCMDGGI_00468, NDCMDGGI_01180, NDCMDGGI_01019, NDCMDGGI_01443, NDCMDGGI_01208, NDCMDGGI_02999, NDCMDGGI_02340, NDCMDGGI_02338, NDCMDGGI_02339, NDCMDGGI_01190, NDCMDGGI_00617, NDCMDGGI_01938, NDCMDGGI_00088, NDCMDGGI_00089, NDCMDGGI_00090, NDCMDGGI_00052, NDCMDGGI_01641, NDCMDGGI_02930, NDCMDGGI_00058, NDCMDGGI_01952